beta-Lactam resistance - Chlamydia psittaci MN
KEGG pathway cpsi01501
Organism: Chlamydia psittaci MN (Prokaryotes > Bacteria > Chlamydiota > Chlamydia)
The steps and any description are KEGG's general ones. This genome's genes are matched to them by orthology.
Class: Human Diseases > Drug resistance: antimicrobial

Interactions and regulation (reference wiring, genes placed by orthology):
Key: -> activation, -| inhibition, => induced expression, =| repressed expression, --- binding, -+- dissociation, ..> indirect effect, -/- lost interaction, ... state change.
beta-Lactam antibiotics -| B599_0403 [ftsI]
beta-Lactam antibiotics -> B599_0586 [oppA] group (B599_0586 [oppA], B599_0647 [oppB], B599_0648 [oppC], B599_0650 [oppD], B599_0649 [oppF]) (indirect effect)

Genes:
B599_0403: penicillin binding transpeptidase domain protein [K03587; EC 3.4.16.4]
B599_0649: oligopeptide transport system ATP-binding protein [K10823]
B599_0586: oligopeptide transport system substrate-binding protein [K15580]
B599_0647: oligopeptide transport system permease protein [K15581]
B599_0648: oligopeptide transport system permease protein [K15582]
B599_0650: oligopeptide transport system ATP-binding protein [K15583]
